Path2Models BMID000000140206: Glycerolipid metabolism
Organism: Cytophaga hutchinsonii (strain ATCC 33406 / NCIMB 9469)
6 reactions and 14 genes.
The model assigns no subsystems; reactions are grouped by the KEGG pathway of their KEGG reaction, so a group may be only a fragment of its pathway. Arrows are two-way because the pipeline did not curate directions.

1. D-Glyceraldehyde:NAD+ oxidoreductase, EC 1.2.1.3
   H2O + D-glyceraldehyde + NAD(+) ⇌ 2 H(+) + NADH(2-) + D-glycerate  (intracellular)
   Genes: CHU_0053 or MetaCyc_GJ83_54_MONOMER
   KEGG R01752

2. acyl-CoA:1-acyl-sn-glycerol-3-phosphate 2-O-acyltransferase, EC 2.3.1.51
   a 1,2-diacylglycerol-3-phosphate + CoA ⇌ 1-acyl-sn-glycerol 3-phosphate + acyl-CoA  (intracellular)
   Genes: CHU_2690 or CHU_2828 or MetaCyc_GJ83_2687_MONOMER or MetaCyc_GJ83_2824_MONOMER
   KEGG R02241

3. acyl-CoA:sn-glycerol-3-phosphate 1-O-acyltransferase, EC 2.3.1.15
   CoA + 1-acyl-sn-glycerol 3-phosphate ⇌ acyl-CoA + sn-glycerol 3-phosphate(2-)  (intracellular)
   Genes: CHU_1625 or CHU_3274 or MetaCyc_GJ83_3271_MONOMER
   KEGG R00851

4. ATP:glycerol 3-phosphotransferase, EC 2.7.1.30
   H(+) + sn-glycerol 3-phosphate(2-) + ADP ⇌ ATP + alditol  (intracellular)
   Genes: MetaCyc_GJ83_3433_MONOMER
   KEGG R00847

5. ATP:1,2-diacylglycerol 3-phosphotransferase, EC 2.7.1.107
   H(+) + a 1,2-diacylglycerol-3-phosphate + ADP ⇌ ATP + 1,2-diacyl-sn-glycerol  (intracellular)
   Genes: CHU_2581 or MetaCyc_GJ83_2578_MONOMER
   KEGG R02240

6. 1,2-diacyl-sn-glycerol 3-phosphate phosphohydrolase, EC 3.1.3.4, 3.1.3.81
   1,2-diacyl-sn-glycerol + phosphate ⇌ a 1,2-diacylglycerol-3-phosphate + H2O  (intracellular)
   Genes: CHU_2581 or MetaCyc_GJ83_1925_MONOMER or MetaCyc_GJ83_3367_MONOMER
   KEGG R02239